Degradation of aromatic compounds - Sphingomonas hankookensis
KEGG pathway shan01220
Organism: Sphingomonas hankookensis (Prokaryotes > Bacteria > Alphaproteobacteria > Sphingomonas)
Derived from the reference map by orthology, which does not show that the pathway is active here.
Class: Pathway map

Microorganisms are known to be capable of degrading diverse chemical substances including man-made chemicals in the environment that are mostly aromatic compounds. This diagram illustrates combination patterns of reaction modules for biodegradation of aromatic compounds, consisting of three main types of ring dihydroxylation modules, followed by meta- or ortho-cleavage modules, together with an optional preprocessing module for converting methyl group to carboxyl group on the aromatic ring.

Catechol ortho-cleavage, catechol => 3-oxoadipate (module M00568, complete in this genome):
1. Catechol => cis,cis-Muconate. Catechol + Oxygen <=> cis,cis-Muconate (R00817, EC 1.13.11.1). Catalysed by catechol 1,2-dioxygenase: PPZ50_08240.
2. cis,cis-Muconate <=> (S)-5-Oxo-2,5-dihydrofuran-2-acetate (R06989, EC 5.5.1.1). Catalysed by muconate cycloisomerase: PPZ50_08230.
3. (S)-5-Oxo-2,5-dihydrofuran-2-acetate <=> 2-Oxo-2,3-dihydrofuran-5-acetate (R06990, EC 5.3.3.4). Catalysed by muconolactone D-isomerase: catC (PPZ50_08235).
4. 2-Oxo-2,3-dihydrofuran-5-acetate => 3-Oxoadipate. 2-Oxo-2,3-dihydrofuran-5-acetate + H2O <=> 3-Oxoadipate (R02991, EC 3.1.1.24). Catalysed by 3-oxoadipate enol-lactonase: pcaD (PPZ50_08260).

Further reactions:
2-Hydroxy-2,4-pentadienoate => 4-Hydroxy-2-oxopentanoate. 2-Hydroxy-2,4-pentadienoate + H2O <=> 4-Hydroxy-2-oxopentanoate (R02601, EC 4.2.1.80). Catalysed by 2-keto-4-pentenoate hydratase: PPZ50_15655.
trans-Cinnamate => cis-3-(3-Carboxyethenyl)-3,5-cyclohexadiene-1,2-diol. trans-Cinnamate + Oxygen + NADH + H+ <=> cis-3-(3-Carboxyethenyl)-3,5-cyclohexadiene-1,2-diol + NAD+ (R06783, EC 1.14.12.19). Catalysed by 3-phenylpropionate/trans-cinnamate dioxygenase ferredoxin reductase component: PPZ50_15710.
4-Methylbenzyl alcohol => p-Tolualdehyde. 4-Methylbenzyl alcohol + NAD+ <=> p-Tolualdehyde + NADH + H+ (R05282, EC 1.1.1.90). Catalysed by aryl-alcohol dehydrogenase: PPZ50_10820.
2-Methylbenzyl alcohol => 2-Methylbenzaldehyde. 2-Methylbenzyl alcohol + NAD+ <=> 2-Methylbenzaldehyde + NADH + H+ (R05348, EC 1.1.1.90). Catalysed by aryl-alcohol dehydrogenase: PPZ50_10820.
3-Methylbenzyl alcohol => 3-Methylbenzaldehyde. 3-Methylbenzyl alcohol + NAD+ <=> 3-Methylbenzaldehyde + NADH + H+ (R05347, EC 1.1.1.90). Catalysed by aryl-alcohol dehydrogenase: PPZ50_10820.
2-Hydroxy-5-carboxymethylmuconate semialdehyde => 5-Carboxymethyl-2-hydroxymuconate. 2-Hydroxy-5-carboxymethylmuconate semialdehyde + NAD+ + H2O <=> 5-Carboxymethyl-2-hydroxymuconate + NADH + H+ (R04418, EC 1.1.1.312). Catalysed by 2-hydroxy-4-carboxymuconate semialdehyde hemiacetal dehydrogenase: PPZ50_15795.
Benzyl alcohol => Benzaldehyde. Benzyl alcohol + NAD+ <=> Benzaldehyde + NADH + H+ (R01763, EC 1.1.1.90). Catalysed by aryl-alcohol dehydrogenase: PPZ50_10820.
Benzene => Phenol. Benzene + Oxygen + NADH + H+ <=> Phenol + NAD+ + H2O (R10042, EC 1.14.13.244). Catalysed by phenol/toluene 2-monooxygenase (NADH) P3/A3: PPZ50_08285; phenol/toluene 2-monooxygenase (NADH) P1/A1: PPZ50_08275; phenol/toluene 2-monooxygenase (NADH) P2/A2: PPZ50_08280; phenol/toluene 2-monooxygenase (NADH) P4/A4: PPZ50_08290; phenol/toluene 2-monooxygenase (NADH) P5/A5: PPZ50_08295.
Phenol => Catechol. Phenol + Oxygen + NADH + H+ <=> Catechol + NAD+ + H2O (R10043, EC 1.14.13.244). Catalysed by phenol/toluene 2-monooxygenase (NADH) P3/A3: PPZ50_08285; phenol/toluene 2-monooxygenase (NADH) P1/A1: PPZ50_08275; phenol/toluene 2-monooxygenase (NADH) P2/A2: PPZ50_08280; phenol/toluene 2-monooxygenase (NADH) P4/A4: PPZ50_08290; phenol/toluene 2-monooxygenase (NADH) P5/A5: PPZ50_08295.
4-Methylcatechol => 3-Methyl-cis,cis-hexadienedioate. 4-Methylcatechol + Oxygen <=> 3-Methyl-cis,cis-hexadienedioate (R05299, EC 1.13.11.1). Catalysed by catechol 1,2-dioxygenase: PPZ50_08240.
3-Methyl-cis,cis-hexadienedioate <=> 3-Methylmuconolactone (R09229, EC 5.5.1.1). Catalysed by muconate cycloisomerase: PPZ50_08230.
4-Hydroxybenzoate => 3,4-Dihydroxybenzoate. 4-Hydroxybenzoate + Oxygen + NADPH + H+ <=> 3,4-Dihydroxybenzoate + NADP+ + H2O (R01298, EC 1.14.13.2). Catalysed by p-hydroxybenzoate 3-monooxygenase: pobA (PPZ50_15800).
Toluene => o-Cresol. Toluene + Oxygen + NADH + H+ <=> o-Cresol + NAD+ + H2O (R03560, EC 1.14.13.243). Catalysed by phenol/toluene 2-monooxygenase (NADH) P3/A3: PPZ50_08285; phenol/toluene 2-monooxygenase (NADH) P1/A1: PPZ50_08275; phenol/toluene 2-monooxygenase (NADH) P2/A2: PPZ50_08280; phenol/toluene 2-monooxygenase (NADH) P4/A4: PPZ50_08290; phenol/toluene 2-monooxygenase (NADH) P5/A5: PPZ50_08295.
o-Cresol => 2,3-Dihydroxytoluene. o-Cresol + Oxygen + NADH + H+ <=> 2,3-Dihydroxytoluene + NAD+ + H2O (R03608, EC 1.14.13.243). Catalysed by phenol/toluene 2-monooxygenase (NADH) P3/A3: PPZ50_08285; phenol/toluene 2-monooxygenase (NADH) P1/A1: PPZ50_08275; phenol/toluene 2-monooxygenase (NADH) P2/A2: PPZ50_08280; phenol/toluene 2-monooxygenase (NADH) P4/A4: PPZ50_08290; phenol/toluene 2-monooxygenase (NADH) P5/A5: PPZ50_08295.
2-Hydroxy-5-carboxymethylmuconate semialdehyde => 5-Carboxymethyl-2-hydroxymuconate. 2-Hydroxy-5-carboxymethylmuconate semialdehyde + NADP+ + H2O <=> 5-Carboxymethyl-2-hydroxymuconate + NADPH + H+ (R04419, EC 1.1.1.312). Catalysed by 2-hydroxy-4-carboxymuconate semialdehyde hemiacetal dehydrogenase: PPZ50_15795.
Phenylpropanoate => cis-3-(Carboxy-ethyl)-3,5-cyclo-hexadiene-1,2-diol. Phenylpropanoate + Oxygen + NADH + H+ <=> cis-3-(Carboxy-ethyl)-3,5-cyclo-hexadiene-1,2-diol + NAD+ (R06782, EC 1.14.12.19). Catalysed by 3-phenylpropionate/trans-cinnamate dioxygenase ferredoxin reductase component: PPZ50_15710.
1-Hydroxymethylnaphthalene => 1-Naphthaldehyde. 1-Hydroxymethylnaphthalene + NAD+ <=> 1-Naphthaldehyde + NADH + H+ (R06917, EC 1.1.1.1). Catalysed by S-(hydroxymethyl)glutathione dehydrogenase / alcohol dehydrogenase: PPZ50_04545, PPZ50_08655, PPZ50_17395.
(2-Naphthyl)methanol => 2-Naphthaldehyde. (2-Naphthyl)methanol + NAD+ <=> 2-Naphthaldehyde + NADH + H+ (R06927, EC 1.1.1.1). Catalysed by S-(hydroxymethyl)glutathione dehydrogenase / alcohol dehydrogenase: PPZ50_04545, PPZ50_08655, PPZ50_17395.

Modules complete in this genome:
Catechol ortho-cleavage, catechol => 3-oxoadipate (M00568)
